One subsystem of Bordetella_SEED_model (Devlin-Moyer/macaw), a genome-scale metabolic model of an organism or community that the file does not name: 12 reactions and 28 genes.
The model file names no subsystems; reactions are grouped by the subsystem or pathway that their identifiers have in BiGG, VMH, KEGG or MetaCyc, so a group may be only a fragment of its pathway.

1. N,N-Dimethylformamide amidohydrolase, EC 3.5.1.56
   H2O + DMF ⇌ Formate + (CH3)2NH  (cytosol_0)
   Genes: BP1859

2. Formate:NAD+ oxidoreductase, EC 1.17.1.9, 1.2.1.2
   NAD + Formate → NADH + CO2  (cytosol_0)
   Genes: BP0431 or BP1513

3. Glycerate NAD plus oxidoreductase, EC 1.1.1.60
   NAD + Glycerate ⇌ NADH + H+ + Tartronate semialdehyde  (cytosol_0)
   Genes: BP3053 or BP3053

4. Glycerate NADP plus oxidoreductase, EC 1.1.1.60
   NADP + Glycerate ⇌ NADPH + H+ + Tartronate semialdehyde  (cytosol_0)
   Genes: BP3053 or BP3053

5. isocitrate glyoxylate lyase succinate forming, EC 4.1.3.1
   Isocitrate ⇌ Succinate + Glyoxalate  (cytosol_0)
   Genes: BP2085

6. rxn03440, EC 4.2.1.148
   L-erythro-3-Methylmalyl-CoA ⇌ H2O + Mesaconyl-CoA  (cytosol_0)
   Genes: BP3848 or BP0669 or BP0029 or BP0417 or BP1782 or BP0145 or BP2093 or BP3305 or BP3317 or BP1808 or BP2550 or BP3198 or BP3844 or BP0309 or BP0635 or BP3304

7. 3 Hydroxybutanoyl CoA NADP plus oxidoreductase, EC 1.1.1.36
   NADP + (R)-3-Hydroxybutanoyl-CoA ⇌ NADPH + H+ + Acetoacetyl-CoA  (cytosol_0)
   Genes: BP1150 or BP1150

8. 10-Formyltetrahydrofolate amidohydrolase, EC 3.5.1.10
   H2O + 10-Formyltetrahydrofolate → Formate + H+ + Tetrahydrofolate  (cytosol_0)
   Genes: BP2514 or BP3254

9. L-Glutamate:ferredoxin oxidoreductase (transaminating), EC 1.4.7.1
   2 L-Glutamate + 2 Oxidizedferredoxin ⇌ 2-Oxoglutarate + L-Glutamine + 2 H+ + 2 Reducedferredoxin  (cytosol_0)
   Genes: BP3521

10. 2-Phosphoglycolate phosphohydrolase, EC 3.1.3.18
   H2O + 2-Phosphoglycolate → Phosphate + Glycolate  (cytosol_0)
   Genes: BP3265

11. Glycolate oxygen 2 oxidoreductase, EC 1.1.3.15
   O2 + Glycolate → H2O2 + Glyoxalate  (cytosol_0)
   Genes: BP2905 and unknown gene

12. hydroxypyruvate carboxy lyase glycolaldehyde forming, EC 4.1.1.40
   H+ + Hydroxypyruvate ⇌ CO2 + Glycolaldehyde  (cytosol_0)
   Genes: BP0231

Subsystem: Glyoxylate and dicarboxylate metabolism